Clostridium_innocuum_HFG2 (aitorres2/Analysis-of-Metabolic-Interactions-in-a-Synthetic-Consortium-Including-Butyrogenic-Gut-Microbes): glycolysis II (from fructose 6-phosphate)
Organism: [Clostridium] innocuum
39 reactions and 11 genes.

1. 2-phospho-D-glycerate hydro-lyase (phosphoenolpyruvate-forming) (rxn00459_c0), EC 4.2.1.11
   2-Phospho-D-glycerate <-> H2O + Phosphoenolpyruvate  (cytosol)
   Genes: contig_53_288863_287571

2. ATP:pyruvate 2-O-phosphotransferase (rxn00148_c0), EC 2.7.1.40
   H+ + ADP + Phosphoenolpyruvate -> Pyruvate + ATP  (cytosol)
   Genes: contig_36_76800_75406

3. ATP:pyruvate,water phosphotransferase (rxn00147_c0), EC 2.7.9.2
   H2O + Pyruvate + ATP -> Phosphate + 3 H+ + AMP + Phosphoenolpyruvate  (cytosol)

4. GTP:pyruvate 2-O-phosphotransferase (rxn00304_c0), EC 2.7.1.40
   H+ + Phosphoenolpyruvate + GDP -> Pyruvate + GTP  (cytosol)
   Genes: contig_36_76800_75406

5. CTP:pyruvate 2-O-phosphotransferase (rxn00411_c0), EC 2.7.1.40
   H+ + Phosphoenolpyruvate + CDP -> Pyruvate + CTP  (cytosol)
   Genes: contig_36_76800_75406

6. CTP:D-fructose-6-phosphate 1-phosphotransferase (rxn00554_c0), EC 2.7.1.11
   CTP + D-fructose-6-phosphate -> H+ + CDP + D-fructose-1,6-bisphosphate  (cytosol)
   Genes: contig_36_77824_76868

7. D-Fructose-1,6-bisphosphate 1-phosphohydrolase (rxn00549_c0), EC 3.1.3.11
   H2O + D-fructose-1,6-bisphosphate -> Phosphate + D-fructose-6-phosphate  (cytosol)

8. ATP:D-fructose-6-phosphate 1-phosphotransferase (rxn00545_c0), EC 2.7.1.11
   ATP + D-fructose-6-phosphate -> H+ + ADP + D-fructose-1,6-bisphosphate  (cytosol)
   Genes: contig_36_77824_76868

9. D-fructose-1,6-bisphosphate D-glyceraldehyde-3-phosphate-lyase (glycerone-phosphate-forming) (rxn00786_c0), EC 4.1.2.13, 4.1.2.7
   D-fructose-1,6-bisphosphate <-> Glycerone-phosphate + Glyceraldehyde3-phosphate  (cytosol)
   Genes: contig_19_170233_169370 or contig_5_70336_69455

10. D-glyceraldehyde-3-phosphate aldose-ketose-isomerase (rxn00747_c0), EC 5.3.1.1
   Glyceraldehyde3-phosphate <-> Glycerone-phosphate  (cytosol)
   Genes: contig_20_12102_11371

11. Sedoheptulose 1,7-bisphosphate D-glyceraldehyde-3-phosphate-lyase (rxn01334_c0), EC 4.1.2.13, 4.1.2.7
   Sedoheptulose 1,7-bisphosphate <-> Glycerone-phosphate + D-Erythrose4-phosphate  (cytosol)
   Genes: contig_19_170233_169370 or contig_5_70336_69455

12. D-Fructose 1-phosphate D-glyceraldehyde-3-phosphate-lyase (rxn01870_c0), EC 4.1.2.13, 4.1.2.7
   D-fructose-1-phosphate <-> Glycerone-phosphate + D-Glyceraldehyde  (cytosol)
   Genes: contig_19_170233_169370 or contig_5_70336_69455

13. beta-D-fructose-1,6-bisphosphate D-glyceraldehyde-3-phosphate-lyase (glycerone-phosphate-forming) (rxn15116_c0), EC 4.1.2.13, 4.1.2.7
   1,6-di-O-phosphonato-beta-D-fructofuranose <-> Glycerone-phosphate + Glyceraldehyde3-phosphate  (cytosol)
   Genes: contig_19_170233_169370 or contig_5_70336_69455

14. D-Glyceraldehyde-3-phosphate:NAD+ oxidoreductase(phosphorylating) (rxn00781_c0), EC 1.2.1.12
   Phosphate + NAD + Glyceraldehyde3-phosphate <-> H+ + NADH + 1,3-Bisphospho-D-glycerate  (cytosol)
   Genes: contig_53_297218_296208

15. ATP:3-phospho-D-glycerate 1-phosphotransferase (rxn01100_c0), EC 2.7.2.3
   ATP + 3-Phosphoglycerate <-> ADP + 1,3-Bisphospho-D-glycerate  (cytosol)
   Genes: contig_20_13302_12133

16. UTP:D-fructose-6-phosphate 1-phosphotransferase (rxn00556_c0), EC 2.7.1.11
   UTP + D-fructose-6-phosphate -> H+ + UDP + D-fructose-1,6-bisphosphate  (cytosol)
   Genes: contig_36_77824_76868

17. ITP:D-fructose-6-phosphate 1-phosphotransferase (rxn00557_c0), EC 2.7.1.11
   ITP + D-fructose-6-phosphate -> H+ + IDP + D-fructose-1,6-bisphosphate  (cytosol)
   Genes: contig_36_77824_76868

18. ITP:pyruvate 2-O-phosphotransferase (rxn00517_c0), EC 2.7.1.40
   H+ + Phosphoenolpyruvate + IDP -> Pyruvate + ITP  (cytosol)
   Genes: contig_36_76800_75406

19. ITP:Sedoheptulose 7-phosphate 1-phosphotransferase (rxn01348_c0), EC 2.7.1.11
   ITP + Sedoheptulose7-phosphate -> H+ + IDP + Sedoheptulose 1,7-bisphosphate  (cytosol)
   Genes: contig_36_77824_76868

20. ITP:D-Tagatose 6-phosphate 1-phosphotransferase (rxn02317_c0), EC 2.7.1.11
   ITP + D-Tagatose 6-phosphate -> H+ + IDP + D-Tagatose 1,6-biphosphate  (cytosol)
   Genes: contig_36_77824_76868

21. ITP:D-fructose-6-phosphate 1-phosphotransferase (rxn15066_c0), EC 2.7.1.11
   ITP + 6-O-phosphonato-beta-D-fructofuranose -> H+ + IDP + 1,6-di-O-phosphonato-beta-D-fructofuranose  (cytosol)
   Genes: contig_36_77824_76868

22. beta-D-Fructose 1,6-bisphosphate 1-phosphohydrolase (rxn15494_c0), EC 3.1.3.11
   H2O + 1,6-di-O-phosphonato-beta-D-fructofuranose -> Phosphate + 6-O-phosphonato-beta-D-fructofuranose  (cytosol)

23. CTP:D-fructose-6-phosphate 1-phosphotransferase (rxn15063_c0), EC 2.7.1.11
   CTP + 6-O-phosphonato-beta-D-fructofuranose -> H+ + CDP + 1,6-di-O-phosphonato-beta-D-fructofuranose  (cytosol)
   Genes: contig_36_77824_76868

24. Fructose-bisphosphatase (rxn33589_c0), EC 3.1.3.11
   H2O + 1,6-di-O-phosphonato-beta-D-fructofuranose -> Phosphate + D-fructose-6-phosphate  (cytosol)

25. UTP:D-fructose-6-phosphate 1-phosphotransferase (rxn15065_c0), EC 2.7.1.11
   UTP + 6-O-phosphonato-beta-D-fructofuranose -> H+ + UDP + 1,6-di-O-phosphonato-beta-D-fructofuranose  (cytosol)
   Genes: contig_36_77824_76868

26. ATP:D-fructose-6-phosphate 1-phosphotransferase (rxn15493_c0), EC 2.7.1.11
   ATP + 6-O-phosphonato-beta-D-fructofuranose -> H+ + ADP + 1,6-di-O-phosphonato-beta-D-fructofuranose  (cytosol)
   Genes: contig_36_77824_76868

27. CTP:Sedoheptulose 7-phosphate 1-phosphotransferase (rxn01346_c0), EC 2.7.1.11
   CTP + Sedoheptulose7-phosphate -> H+ + CDP + Sedoheptulose 1,7-bisphosphate  (cytosol)
   Genes: contig_36_77824_76868

28. CTP:D-Tagatose 6-phosphate 1-phosphotransferase (rxn02315_c0), EC 2.7.1.11
   CTP + D-Tagatose 6-phosphate -> H+ + CDP + D-Tagatose 1,6-biphosphate  (cytosol)
   Genes: contig_36_77824_76868

29. UTP:pyruvate 2-O-phosphotransferase (rxn00460_c0), EC 2.7.1.40
   H+ + UDP + Phosphoenolpyruvate -> Pyruvate + UTP  (cytosol)
   Genes: contig_36_76800_75406

30. UTP:Sedoheptulose 7-phosphate 1-phosphotransferase (rxn01347_c0), EC 2.7.1.11
   UTP + Sedoheptulose7-phosphate -> H+ + UDP + Sedoheptulose 1,7-bisphosphate  (cytosol)
   Genes: contig_36_77824_76868

31. UTP:D-Tagatose 6-phosphate 1-phosphotransferase (rxn02316_c0), EC 2.7.1.11
   UTP + D-Tagatose 6-phosphate -> H+ + UDP + D-Tagatose 1,6-biphosphate  (cytosol)
   Genes: contig_36_77824_76868

32. dATP:pyruvate 2-O-phosphotransferase (rxn00840_c0), EC 2.7.1.40
   H+ + Phosphoenolpyruvate + dADP -> Pyruvate + dATP  (cytosol)
   Genes: contig_36_76800_75406

33. dGTP:pyruvate 2-O-phosphotransferase (rxn01354_c0), EC 2.7.1.40
   H+ + Phosphoenolpyruvate + dGDP -> Pyruvate + dGTP  (cytosol)
   Genes: contig_36_76800_75406

34. NTP:pyruvate O2-phosphotransferase (rxn01667_c0), EC 2.7.1.40
   H+ + Phosphoenolpyruvate + NDP -> Pyruvate + NTP  (cytosol)
   Genes: contig_36_76800_75406

35. 2,3-bisphospho-D-glycerate 2-phosphohydrolase (rxn01104_c0), EC 5.4.2.11, 3.1.3.13
   H2O + DPG -> Phosphate + 2 H+ + 3-Phosphoglycerate  (cytosol)
   Genes: contig_4_122465_121722

36. 2-Phospho-D-glycerate 2,3-phosphomutase (rxn01106_c0), EC 5.4.2.12
   2-Phospho-D-glycerate <-> 3-Phosphoglycerate  (cytosol)
   Genes: contig_4_122465_121722 or contig_43_267644_266067

37. ATP:Sedoheptulose 7-phosphate 1-phosphotransferase (rxn01343_c0), EC 2.7.1.11
   ATP + Sedoheptulose7-phosphate -> H+ + ADP + Sedoheptulose 1,7-bisphosphate  (cytosol)
   Genes: contig_36_77824_76868

38. ATP:D-tagatose-6-phosphate 1-phosphotransferase (rxn02314_c0), EC 2.7.1.11
   ATP + D-Tagatose 6-phosphate -> H+ + ADP + D-Tagatose 1,6-biphosphate  (cytosol)
   Genes: contig_36_77824_76868 or contig_53_42701_41799

39. 3-Phospho-D-erythronate hydro-lyase (rxn02936_c0), EC 4.2.1.11
   3-Phospho-D-erythronate <-> H2O + Phosphoenol-4-deoxy-3-tetrulosonate  (cytosol)
   Genes: contig_53_288863_287571

Genes: contig_36_76800_75406, contig_53_288863_287571, contig_36_77824_76868, contig_20_12102_11371, contig_53_297218_296208, contig_19_170233_169370, contig_5_70336_69455, contig_20_13302_12133, contig_4_122465_121722, contig_43_267644_266067, contig_53_42701_41799